AGORA2 Bacillus thuringiensis serovar finitimus YBT 020: Glutamate metabolism
Organism: Bacillus thuringiensis serovar finitimus YBT 020
11 reactions and 15 genes.

reaction | equation | compartment | EC | gene rule | PMID
1-pyrroline-5-carboxylate dehydrogenase | 1-Pyrroline-5-carboxylate + 2 H2O + NAD+ => L-glutamate + H+ + NADH | cytosol | 1.5.1.12 | YBT020_RS01915 | -
Glutamine Synthetase | ATP + L-glutamate + Ammonium => ADP + L-glutamine + H+ + phosphate | cytosol | 6.3.1.2 | 930170.3.3605_18.peg | -
glutaminase | L-glutamine + H2O => L-glutamate + Ammonium | cytosol | 1.4.1.13, 1.4.7.1, 3.5.1.2, 3.5.1.38, 4.3.3.6, 6.3.4.2, 6.3.5.2, 6.3.5.4, 6.3.5.5 | 930170.3.3097.peg or 930170.3.531.peg | -
glutamate dehydrogenase (NAD) | L-glutamate + H2O + NAD+ => 2-Oxoglutarate + H+ + NADH + Ammonium | cytosol | 1.4.1.4 | 930170.3.1595_6.peg | -
4-aminobutyrate transaminase | 4-Aminobutanoate + 2-Oxoglutarate => L-glutamate + Succinic semialdehyde | cytosol | 2.6.1.19 | YBT020_RS02015 or YBT020_RS22055 | -
glutamate dehydrogenase (NADP) | L-glutamate + H2O + NADP+ <=> 2-Oxoglutarate + H+ + NADPH + Ammonium | cytosol | 1.4.1.4 | 930170.3.1595_2.peg | -
D-alanine transaminase | 2-Oxoglutarate + D-alanine <=> D-Glutamate + Pyruvate | cytosol | 2.6.1.21 | YBT020_RS11920 or YBT020_RS26430 | -
glutamate racemase | D-Glutamate <=> L-glutamate | cytosol | 5.1.1.3 | 930170.3.4398.peg or 930170.3.892.peg | -
L-Glutamate:NADP+ oxidoreductase (transaminating) | 2 L-glutamate + NADP+ <=> 2-Oxoglutarate + L-glutamine + H+ + NADPH | cytosol | 1.4.1.13 | (YBT020_RS07255 or YBT020_RS03175) and unknown gene | -
glutamate synthase (NADH2) | 2-Oxoglutarate + L-glutamine + H+ + NADH => 2 L-glutamate + NAD+ | cytosol | 1.4.1.13 | 930170.3.562_1.peg | -
1-pyrroline-5-carboxylate dehydrogenase | L-Glutamate 5-semialdehyde + H2O + NAD+ => L-glutamate + 2 H+ + NADH | cytosol | 1.5.1.12 | YBT020_RS01915 | -